One subsystem of allOutput (diCenzo-GC/S_meliloti_pSymA_swapping), a genome-scale metabolic model of an organism or community that the file does not name: 19 reactions and 20 genes.
The model file names no subsystems; reactions are grouped by the subsystem or pathway that their identifiers have in BiGG, VMH, KEGG or MetaCyc, so a group may be only a fragment of its pathway.

1. L-Aspartate:2-oxoglutarate aminotransferase, EC 2.6.1.57, 2.6.1.78
   Oxaloacetate + Pretyrosine <-> Prephenate + L-Aspartate  (cytosol)
   Genes: Annotated_BL225C.CDS.7813 or Annotated_BL225C.CDS.9625 or Annotated_BL225C.CDS.11992

2. Prephenate hydro-lyase (decarboxylating), EC 4.2.1.51, 4.2.1.91
   H+ + Prephenate -> H2O + CO2 + Phenylpyruvate  (cytosol)
   Genes: Annotated_BL225C.CDS.10465

3. Prephenate:NAD+ oxidoreductase(decarboxylating), EC 1.3.1.12
   NAD + Prephenate -> NADH + CO2 + p-hydroxyphenylpyruvate  (cytosol)
   Genes: Annotated_BL225C.CDS.9624

4. Prephenate:NADP+ oxidoreductase(decarboxylating), EC 1.3.1.13
   NADP + Prephenate -> NADPH + CO2 + p-hydroxyphenylpyruvate  (cytosol)
   Genes: Annotated_BL225C.CDS.9624

5. Phosphoenolpyruvate:D-erythrose-4-phosphate, EC 2.5.1.54, 4.1.2.15
   H2O + Phosphoenolpyruvate + D-Erythrose4-phosphate -> H+ + Phosphate + DAHP  (cytosol)
   Genes: Annotated_BL225C.CDS.8738

6. 2-Dehydro-3-deoxy-D-arabino-heptonate 7-phosphate phosphate-lyase, EC 4.2.3.4
   DAHP -> H+ + Phosphate + 5-Dehydroquinate  (cytosol)
   Genes: Annotated_BL225C.CDS.9640

7. 3-Dehydroquinate hydro-lyase, EC 4.2.1.10
   5-Dehydroquinate -> H2O + 3-Dehydroshikimate  (cytosol)
   Genes: Annotated_BL225C.CDS.8086

8. Shikimate:NADP+ 5-oxidoreductase, EC 1.1.1.25, 1.1.1.282
   NADP + Shikimate <-> NADPH + H+ + 3-Dehydroshikimate  (cytosol)
   Genes: Annotated_BL225C.CDS.10245 or Annotated_BL225C.CDS.13336

9. ATP:shikimate 3-phosphotransferase, EC 2.7.1.71
   ATP + Shikimate <-> ADP + 3-phosphoshikimate  (cytosol)
   Genes: Annotated_BL225C.CDS.9641

10. Phosphoenolpyruvate:3-phosphoshikimate, EC 2.5.1.19
   Phosphoenolpyruvate + 3-phosphoshikimate -> H+ + Phosphate + 5-O--1-Carboxyvinyl-3-phosphoshikimate  (cytosol)
   Genes: Annotated_BL225C.CDS.10494

11. 5-O-(1-Carboxyvinyl)-3-phosphoshikimate phosphate-lyase, EC 4.2.3.5
   5-O--1-Carboxyvinyl-3-phosphoshikimate -> H+ + Phosphate + Chorismate  (cytosol)
   Genes: Annotated_BL225C.CDS.7658

12. Chorismate pyruvatemutase, EC 5.4.99.5
   Chorismate -> Prephenate  (cytosol)
   Genes: Annotated_BL225C.CDS.10148

13. Chorismate pyruvate-lyase (amino-accepting), EC 4.1.3.27
   NH3 + Chorismate -> H2O + H+ + Pyruvate + Anthranilate  (cytosol)
   Genes: Annotated_BL225C.CDS.9343 and Annotated_BL225C.CDS.9343

14. N-(5-Phospho-D-ribosyl)anthranilate:pyrophosphate, EC 2.4.2.18
   PRPP + Anthranilate -> PPi + N-5-phosphoribosyl-anthranilate  (cytosol)
   Genes: Annotated_BL225C.CDS.8546

15. N-(5-Phospho-beta-D-ribosyl)anthranilate ketol-isomerase, EC 5.3.1.24
   N-5-phosphoribosyl-anthranilate <-> 1-(2-carboxyphenylamino)-1-deoxyribulose 5-phosphate  (cytosol)
   Genes: Annotated_BL225C.CDS.10268

16. 1-(2-Carboxyphenylamino)-1-deoxy-D-ribulose-5-phosphate, EC 4.1.1.48
   H+ + 1-(2-carboxyphenylamino)-1-deoxyribulose 5-phosphate -> H2O + CO2 + Indoleglycerol phosphate  (cytosol)
   Genes: Annotated_BL225C.CDS.8547

17. (1S,2R)-1-C-(indol-3-yl)glycerol 3-phosphate, EC 4.1.2.8, 4.2.1.20
   Indoleglycerol phosphate <-> Glyceraldehyde3-phosphate + indol  (cytosol)
   Genes: Annotated_BL225C.CDS.10270 and Annotated_BL225C.CDS.10269

18. L-Serine hydro-lyase (adding indoleglycerol-phosphate), EC 4.2.1.122, 4.2.1.20
   L-Serine + indol -> H2O + L-Tryptophan  (cytosol)
   Genes: Annotated_BL225C.CDS.10270 and Annotated_BL225C.CDS.10269

19. Chorismate pyruvate-lyase (amino-accepting), EC 4.1.3.27
   L-Glutamine + Chorismate -> H+ + Pyruvate + L-Glutamate + Anthranilate  (cytosol)
   Genes: Annotated_BL225C.CDS.9343 and Annotated_BL225C.CDS.9343

Genes: Annotated_BL225C.CDS.10148, Annotated_BL225C.CDS.10270, Annotated_BL225C.CDS.10269, Annotated_BL225C.CDS.9343, Annotated_BL225C.CDS.8546, Annotated_BL225C.CDS.10465, Annotated_BL225C.CDS.7658, Annotated_BL225C.CDS.9624, Annotated_BL225C.CDS.7813, Annotated_BL225C.CDS.9625, Annotated_BL225C.CDS.11992, Annotated_BL225C.CDS.8738, Annotated_BL225C.CDS.9641, Annotated_BL225C.CDS.10245, Annotated_BL225C.CDS.13336, Annotated_BL225C.CDS.9640, Annotated_BL225C.CDS.8086, Annotated_BL225C.CDS.10494, Annotated_BL225C.CDS.8547, Annotated_BL225C.CDS.10268

Subsystem: Phenylalanine, tyrosine and tryptophan biosynthesis